One subsystem of Path2Models BMID000000141029, a genome-scale metabolic model of Burkholderia pseudomallei (strain 1710b): 3 reactions and 5 genes.
The model assigns no subsystems; reactions are grouped by the KEGG pathway of their KEGG reaction, so a group may be only a fragment of its pathway. Arrows are two-way because the pipeline did not curate directions.

1. ATP:D-glucose 6-phosphotransferase, EC 2.7.1.1, 2.7.1.2
   H(+) + beta-D-glucose 6-phosphate(2-) + ADP <=> ATP + D-glucopyranose  (intracellular)
   Genes: BURPS1710b_3090
   KEGG R00299

2. FMNH2:NADP+ oxidoreductase, EC 1.5.1.-, 1.5.1.29, 1.5.1.38, 1.5.1.39
   2 H(+) + flavin mononucleotide + NADPH <=> FMNH2 + NADP(+)  (intracellular)
   Genes: BURPS1710b_A0451 or MetaCyc_GBYB_5796_MONOMER or MetaCyc_GBYB_4249_MONOMER
   KEGG R05706

3. FMNH2:NAD+ oxidoreductase, EC 1.5.1.-, 1.5.1.29, 1.5.1.39, 1.5.1.41, 1.5.1.42
   2 H(+) + NADH(2-) + flavin mononucleotide <=> FMNH2 + NAD(+)  (intracellular)
   Genes: BURPS1710b_A0451 or MetaCyc_GBYB_6094_MONOMER
   KEGG R05705

Subsystem: Butirosin and neomycin biosynthesis